Arginine and proline metabolism in Streptococcus suis (strain BM407)
Subsystem of Path2Models BMID000000141433, a genome-scale metabolic model of Streptococcus suis (strain BM407). It holds 24 reactions and 29 genes.
The model assigns no subsystems; reactions are grouped by the KEGG pathway of their KEGG reaction, so a group may be only a fragment of its pathway. Arrows are two-way because the pipeline did not curate directions.

1. L-Glutamate:ammonia ligase (ADP-forming) (MNXR32767_i), EC 6.3.1.2
   H(+) + L-glutamine zwitterion + ADP + phosphate <-> NH4(+) + ATP + L-glutamate  (intracellular)
   Genes: glnA or MetaCyc_GJD0_188_MONOMER

2. L-Glutamate:NADP+ oxidoreductase (deaminating) (MNXR33333_i), EC 1.4.1.13, 1.4.1.2, 1.4.1.3, 1.4.1.4
   H2O + NADP(+) + L-glutamate <-> H(+) + NH4(+) + 2-oxoglutarate + NADPH  (intracellular)
   Genes: gdhA or MetaCyc_GJD0_262_MONOMER

3. L-glutamate:NAD+ oxidoreductase (deaminating) (MNXR32818_i), EC 1.4.1.2, 1.4.1.3, 1.4.1.4
   H2O + NAD(+) + L-glutamate <-> H(+) + NADH(2-) + NH4(+) + 2-oxoglutarate  (intracellular)
   Genes: gdhA

4. L-Proline:NAD+ 5-oxidoreductase (MNXR4062_i), EC 1.5.1.2, 1.5.99.8
   H(+) + H(+) + NADH(2-) + (S)-1-pyrroline-5-carboxylate <-> L-proline + NAD(+)  (intracellular)
   Genes: proC

5. trans-4-Hydroxy-L-proline:NAD+ 5-oxidoreductase (MNXR3011_i), EC 1.5.1.12, 1.5.1.2
   H(+) + H(+) + NADH(2-) + 1-pyrroline-3-hydroxy-5-carboxylate <-> NAD(+) + trans-4-hydroxy-L-proline zwitterion  (intracellular)
   Genes: proC

6. trans-4-Hydroxy-L-proline:NADP+ 5-oxidoreductase (MNXR3012_i), EC 1.5.1.12, 1.5.1.2
   H(+) + H(+) + NADPH + 1-pyrroline-3-hydroxy-5-carboxylate <-> NADP(+) + trans-4-hydroxy-L-proline zwitterion  (intracellular)
   Genes: proC

7. trans-4-Hydroxy-L-proline:(acceptor) oxidoreductase (MNXR59472_i), EC 1.5.-.-, 1.5.1.12, 1.5.99.8
   H(+) + FADH2 + 1-pyrroline-3-hydroxy-5-carboxylate <-> trans-4-hydroxy-L-proline zwitterion + FAD  (intracellular)
   Genes: proC

8. L-Proline:NADP+ 5-oxidoreductase (MNXR55820_i), EC 1.5.1.2
   2 H(+) + (S)-1-pyrroline-5-carboxylate + NADPH <-> L-proline + NADP(+)  (intracellular)
   Genes: proC or MetaCyc_GJD0_1378_MONOMER

9. L-glutamate-5-semialdehyde:NADP+ 5-oxidoreductase (phosphorylating) (MNXR2454_i), EC 1.2.1.41
   H(+) + L-gamma-glutamyl phosphate(2-) + NADPH <-> L-glutamic 5-semialdehyde zwitterion + NADP(+) + phosphate  (intracellular)
   Genes: SSUBM407_RS06830 or MetaCyc_GJD0_1379_MONOMER

10. R03314 (MNXR2453_i)
   H(+) + H2O + (S)-1-pyrroline-5-carboxylate <-> L-glutamic 5-semialdehyde zwitterion  (intracellular)

11. L-Arginine,NADPH:oxygen oxidoreductase (nitric-oxide-forming) (MNXR7577_i), EC 1.14.13.165, 1.14.13.39
   4 H2O + 2 L-citrulline zwitterion + 2 nitric oxide + 3 NADP(+) <-> H(+) + 4 dioxygen + 3 NADPH + 2 L-argininium(1+)  (intracellular)
   Genes: arcA

12. 2-(Nomega-L-arginino)succinate arginine-lyase (fumarate-forming) (MNXR782_i), EC 4.3.2.1
   L-argininium(1+) + fumarate(2-) <-> (N(omega)-L-arginino)succinate(1-)  (intracellular)
   Genes: argH or MetaCyc_GJD0_1959_MONOMER

13. L-Citrulline:L-aspartate ligase (AMP-forming) (MNXR783_i), EC 6.3.4.5
   H(+) + diphosphate(3-) + AMP + (N(omega)-L-arginino)succinate(1-) <-> L-citrulline zwitterion + ATP + L-aspartate(1-)  (intracellular)
   Genes: SSUBM407_RS09670 or MetaCyc_GJD0_1960_MONOMER

14. Carbamoyl-phosphate:L-ornithine carbamoyltransferase (MNXR3940_i), EC 2.1.3.3
   H(+) + L-citrulline zwitterion + phosphate <-> L-ornithinium(1+) + carbamoyl phosphate(2-)  (intracellular)
   Genes: argF or MetaCyc_GJD0_1314_MONOMER

15. ATP:carbamate phosphotransferase (MNXR1064_i), EC 2.7.2.2
   2 H(+) + carbamoyl phosphate(2-) + ADP <-> CO(2) + NH4(+) + ATP  (intracellular)
   Genes: arcC or MetaCyc_GJD0_1313_MONOMER

16. Carbon-dioxide:ammonia ligase (ADP-forming,carbamate-phosphorylating) (MNXR6370_i), EC 6.3.4.16
   3 H(+) + carbamoyl phosphate(2-) + 2 ADP + phosphate <-> CO(2) + NH4(+) + H2O + 2 ATP  (intracellular)
   Genes: arcC

17. 4-Guanidinobutanamide amidohydrolase (MNXR55041_i), EC 3.5.1.4
   H2O + 4-guanidiniumylbutanamide(1+) <-> 4-guanidinobutanoic acid zwitterion + NH4(+)  (intracellular)
   Genes: SSUBM407_RS01495 or MetaCyc_GJD0_39_MONOMER or MetaCyc_GJD0_311_MONOMER or MetaCyc_GJD0_2007_MONOMER

18. L-Arginine iminohydrolase (MNXR777_i), EC 3.5.3.15, 3.5.3.6
   H2O + L-argininium(1+) <-> NH4(+) + L-citrulline zwitterion  (intracellular)
   Genes: arcA or MetaCyc_GJD0_1316_MONOMER

19. L-Glutamine amidohydrolase (MNXR32746_i), EC 1.4.1.13, 1.4.7.1, 3.5.1.2, 3.5.1.38, 4.3.3.6, 6.3.5.4, 6.3.5.5
   H2O + L-glutamine zwitterion <-> NH4(+) + L-glutamate  (intracellular)
   Genes: glnA or MetaCyc_GJD0_1164_MONOMER or MetaCyc_GJD0_1165_MONOMER

20. ATP:L-glutamate 5-phosphotransferase (MNXR32778_i), EC 2.7.2.11
   ATP + L-glutamate <-> L-gamma-glutamyl phosphate(2-) + ADP  (intracellular)
   Genes: proB or MetaCyc_GJD0_1380_MONOMER

21. L-proline:(acceptor) oxidoreductase (MNXR56693_i), EC 1.5.99.8
   H(+) + AH2 + (S)-1-pyrroline-5-carboxylate <-> L-proline + an oxidized electron acceptor  (intracellular)
   Genes: proC

22. D-4-Hydroxy-2-oxoglutarate glyoxylate-lyase (MNXR56317_i), EC 4.1.1.3, 4.1.2.14, 4.1.3.16
   pyruvate + glyoxylate <-> D-4-hydroxy-2-oxoglutarate  (intracellular)
   Genes: SSUBM407_RS03895 or SSUBM407_RS04165

23. acetyl-CoA:putrescine N-acetyltransferase (MNXR4515_i), EC 2.3.1.57
   H(+) + N-acetylputrescinium + CoA <-> putrescine + acetyl-CoA(4-)  (intracellular)
   Genes: SSUBM407_RS02380

24. N-Acetylputrescine acetylhydrolase (MNXR6538_i), EC 3.5.1.62
   putrescine + acetate <-> N-acetylputrescinium + H2O  (intracellular)
   Genes: SSUBM407_RS02380

Genes: arcC, MetaCyc_GJD0_1313_MONOMER, SSUBM407_RS09670, MetaCyc_GJD0_1960_MONOMER, argH, MetaCyc_GJD0_1959_MONOMER, gdhA, MetaCyc_GJD0_262_MONOMER, glnA, MetaCyc_GJD0_188_MONOMER, argF, MetaCyc_GJD0_1314_MONOMER, proC, MetaCyc_GJD0_1378_MONOMER, SSUBM407_RS03895, SSUBM407_RS04165, SSUBM407_RS01495, MetaCyc_GJD0_39_MONOMER, MetaCyc_GJD0_311_MONOMER, MetaCyc_GJD0_2007_MONOMER, proB, MetaCyc_GJD0_1380_MONOMER, SSUBM407_RS06830, MetaCyc_GJD0_1379_MONOMER, SSUBM407_RS02380, arcA, MetaCyc_GJD0_1316_MONOMER, MetaCyc_GJD0_1164_MONOMER, MetaCyc_GJD0_1165_MONOMER